# Cardiolipin Biosynthesis CL(10:0/12:0/12:0/a-17:0) (SMP0176448, PW178140)

Organism: Homo sapiens
Category: Metabolite Pathway / Metabolic

## Summary
Cardiolipin (CL) is an important component of the inner mitochondrial membrane where it constitutes about 20% of the total lipid composition. It is essential for the optimal function of numerous enzymes that are involved in mitochondrial energy metabolism (Wikipedia). Cardiolipin biosynthesis occurs mainly in the mitochondria, but there also exists an alternative synthesis route for CDP-diacylglycerol that takes place in the endoplasmic reticulum. This second route may supplement this pathway. All membrane-localized enzymes are coloured dark green in the image. First, dihydroxyacetone phosphate (or glycerone phosphate) from glycolysis is used by the cytosolic enzyme glycerol-3-phosphate dehydrogenase [NAD(+)] to synthesize sn-glycerol 3-phosphate. Second, the mitochondrial outer membrane enzyme glycerol-3-phosphate acyltransferase esterifies an acyl-group to the sn-1 position of sn-glycerol 3-phosphate to form 1-acyl-sn-glycerol 3-phosphate (lysophosphatidic acid or LPA). Third, the enzyme 1-acyl-sn-glycerol-3-phosphate acyltransferase converts LPA into phosphatidic acid (PA or 1,2-diacyl-sn-glycerol 3-phosphate) by esterifying an acyl-group to the sn-2 position of the glycerol backbone. PA is then transferred to the inner mitochondrial membrane to continue cardiolipin synthesis. Fourth, magnesium-dependent phosphatidate cytidylyltransferase catalyzes the conversion of PA into CDP-diacylglycerol. Fifth, CDP-diacylglycerol--glycerol-3-phosphate 3-phosphatidyltransferase synthesizes phosphatidylglycerophosphate (PGP). Sixth, phosphatidylglycerophosphatase and protein-tyrosine phosphatase dephosphorylates PGP to form phosphatidylglycerol (PG). Last, cardiolipin synthase catalyzes the synthesis of cardiolipin by transferring a phosphatidyl group from a second CDP-diacylglycerol to PG. It requires a divalent metal cation cofactor.

## Reactions among these elements
1. Dihydroxyacetone phosphate + NADH => Glycerol 3-phosphate + NAD; enzyme: Glycerol-3-phosphate dehydrogenase [NAD(+)], cytoplasmic (GPD1)
2. Decanoyl-CoA + Glycerol 3-phosphate => Coenzyme A + LysoPA(10:0/0:0); enzyme: Glycerol-3-phosphate acyltransferase (GPAM), glycerol-3-phosphate acyltransferase
3. LysoPA(10:0/0:0) + Lauroyl-CoA => Coenzyme A + PA(10:0/12:0); enzyme: 1-Acyl-sn-glycerol-3-phosphate acyltransferase epsilon

## Proteins
Glycerol-3-phosphate dehydrogenase [NAD(+)], cytoplasmic (GPD1, P21695); 1-Acyl-sn-glycerol-3-phosphate acyltransferase epsilon (AGPAT5, Q9NUQ2); Phosphatidate cytidylyltransferase 2 (CDS2, O95674); CDP-diacylglycerol--glycerol-3-phosphate 3-phosphatidyltransferase, mitochondrial (PGS1, Q32NB8); Phosphatidylglycerophosphatase and protein-tyrosine phosphatase 1 (PTPMT1, Q8WUK0); Cardiolipin synthase (CRLS1, Q9UJA2); Glycerol-3-phosphate acyltransferase

## Genes in the diagram
GPAM

## Metabolites
CDP-DG(10:0/12:0); Coenzyme A; Cytidine monophosphate; Cytidine triphosphate; Decanoyl-CoA; Dihydroxyacetone phosphate; Glycerol 3-phosphate; Hydrogen Ion; Lauroyl-CoA; LysoPA(10:0/0:0); NAD; NADH; PA(10:0/12:0); PG(16:0/16:0); PGP(10:0/12:0); Phosphate; Pyrophosphate; Water

## References
PMID 16678169, PMID 21173190, PMID 22409430, PMID 16460752, PMID 24549054, PMID 7772607, PMID 14702039, PMID 17974005